# Fructose and mannose metabolism - Chlamydia trachomatis E/11023
KEGG pathway ctg00051
Organism: Chlamydia trachomatis E/11023 (Prokaryotes > Bacteria > Chlamydiota > Chlamydia)
The steps and any description are KEGG's general ones. This genome's genes are matched to them by orthology.
Class: Metabolism > Carbohydrate metabolism

Reactions:
D-Mannose 6-phosphate <=> D-Mannose 1-phosphate (R01818, EC 5.4.2.8). Catalysed by phosphomannomutase: E11023_01525.
D-Fructose 6-phosphate => D-Fructose 1,6-bisphosphate. ATP + D-Fructose 6-phosphate <=> ADP + D-Fructose 1,6-bisphosphate (R00756, EC 2.7.1.11). Catalysed by 6-phosphofructokinase 1: E11023_01055.
D-Fructose 6-phosphate <=> D-Fructose 1,6-bisphosphate. Diphosphate + D-Fructose 6-phosphate <=> Orthophosphate + D-Fructose 1,6-bisphosphate (R00764, EC 2.7.1.90). Catalysed by diphosphate-dependent phosphofructokinase: E11023_01065.
D-Fructose 1,6-bisphosphate <=> D-Glyceraldehyde 3-phosphate. D-Fructose 1,6-bisphosphate <=> Glycerone phosphate + D-Glyceraldehyde 3-phosphate (R01068, EC 4.1.2.13). Catalysed by fructose-bisphosphate aldolase, class I: E11023_01105.
D-Glyceraldehyde 3-phosphate <=> Glycerone phosphate (R01015, EC 5.3.1.1). Catalysed by triosephosphate isomerase (TIM): tpiA (E11023_01705).
D-Fructose 1-phosphate <=> Glycerone phosphate + D-Glyceraldehyde (R02568, EC 4.1.2.13). Catalysed by fructose-bisphosphate aldolase, class I: E11023_01105.
